L-threonine degradation V in Phenylobacterium zucineum
Subsystem of Phenylobacterium-zucineum (paromita98/RECONSTRUCTION-OF-GENOME-SCALE-METABOLIC-MODEL), a genome-scale metabolic model of Phenylobacterium zucineum. It holds 5 reactions and 2 genes.

reaction | equation | compartment | EC | gene rule | PMID
L-serine ammonia-lyase | L-Serine => Pyruvate + NH3 | cytosol | 4.3.1.17, 4.2.1.13 | - | -
L-threonine ammonia-lyase (2-oxobutanoate-forming) | L-Threonine => NH3 + 2-Oxobutyrate | cytosol | 4.3.1.19, 4.2.1.16 | - | -
3-methyl-2-oxobutanoate:NAD+ oxidoreductase (CoA-mehtylpropanoylating) | NAD + CoA + 3-Methyl-2-oxobutanoate => CO2 + NADH + Isobutyryl-CoA | cytosol | 1.2.1.25 | NC_011144_1_1953383_1952433 or NC_011144_1_2394185_2395129 | -
4-methyl-2-oxopentanoate:NAD+ oxidoreductase (CoA-mehtylpropanoylating) | NAD + CoA + 4MOP => CO2 + NADH + Isovaleryl-CoA | cytosol | 1.2.1.25 | NC_011144_1_1953383_1952433 or NC_011144_1_2394185_2395129 | -
(S)-3-methyl-2-oxopentanoate:NAD+ 2-oxidoreductase (CoA-methylbutanoylating) | NAD + CoA + 3MOP => CO2 + NADH + 2-Methylbutyryl-CoA | cytosol | 1.2.1.25 | NC_011144_1_1953383_1952433 or NC_011144_1_2394185_2395129 | -